One subsystem of SRR9206077.asm1 (Gibbons-Lab/2021_microbiome_course_data), a genome-scale metabolic model of an organism or community that the file does not name: 6 reactions and 4 genes.
The model file names no subsystems; reactions are grouped by the subsystem or pathway that their identifiers have in BiGG, VMH, KEGG or MetaCyc, so a group may be only a fragment of its pathway.

- 4-aminobenzoate-glutamate + H2O + H+ ⇌ 4-Aminobenzoate + D-Glutamate in the cytosol. DACL, no gene assigned.
- 2 Amino 4 hydroxy 6 hydroxymethyl 7 8 dihydropteridine + 4-Aminobenzoate → Dihydropteroate + H2O in the cytosol. Dihydropteroate synthase, encoded by k141_94_143. MetaNetX MNXR142732.
- Folate + H+ + Nicotinamide adenine dinucleotide - reduced → 7,8-Dihydrofolate + Nicotinamide adenine dinucleotide in the cytosol. Dihydrofolate:NAD+ oxidoreductase (EC 1.5.1.3), encoded by k141_26_167. KEGG R02235; MetaNetX MNXR97399.
- Dihydroneopterin → 2 Amino 4 hydroxy 6 hydroxymethyl 7 8 dihydropteridine + Glycolaldehyde in the cytosol. Dihydroneopterin aldolase, encoded by k141_133_12 or k141_50_43. MetaNetX MNXR138235.
- Folate + 2 H+ + 2 Nicotinamide adenine dinucleotide - reduced → 2 Nicotinamide adenine dinucleotide + 5,6,7,8-Tetrahydrofolate in the cytosol. 5,6,7,8-Tetrahydrofolate:NAD+ oxidoreductase (EC 1.5.1.3), encoded by k141_26_167. KEGG R00937; MetaNetX MNXR104809.
- Folate + 2 H+ + 2 Nicotinamide adenine dinucleotide phosphate - reduced → 2 Nicotinamide adenine dinucleotide phosphate + 5,6,7,8-Tetrahydrofolate in the cytosol. 5,6,7,8-Tetrahydrofolate:NADP+ oxidoreductase (EC 1.5.1.3), encoded by k141_26_167. KEGG R00940; MetaNetX MNXR104810.

Genes: k141_26_167, k141_133_12, k141_50_43, k141_94_143

Subsystem: Folate biosynthesis